Terpenoid backbone biosynthesis in Veillonella sp HPA0037
Subsystem of AGORA2 Veillonella sp HPA0037, a genome-scale metabolic model of Veillonella sp HPA0037, version 2.01. It holds 14 reactions and 8 genes.

- Glyceraldehyde 3-phosphate + H+ + Pyruvate => CO2 + 1-deoxy-D-xylulose 5-phosphate in the cytosol. 1-deoxy-D-xylulose 5-phosphate synthase (EC 4.1.3.37), encoded by HMPREF1477_RS07525.
- 1-deoxy-D-xylulose 5-phosphate + H+ + NADPH <=> 2-C-methyl-D-erythritol 4-phosphate + NADP+ in the cytosol. 1-deoxy-D-xylulose reductoisomerase, reversible (EC 1.1.1.267), encoded by HMPREF1477_RS01330.
- 2-C-methyl-D-erythritol 4-phosphate + CTP + H+ => 4-(cytidine 5-diphospho)-2-C-methyl-D-erythritol + Diphosphate in the cytosol. 2-C-methyl-D-erythritol 4-phosphate cytidylyltransferase (EC 2.7.7.60), encoded by HMPREF1477_RS02100 or HMPREF1477_RS00370.
- 4-(cytidine 5-diphospho)-2-C-methyl-D-erythritol + ATP => 2-phospho-4-(cytidine 5-diphospho)-2-C-methyl-D-erythritol + ADP + H+ in the cytosol. 4-(cytidine 5-diphospho)-2-C-methyl-D-erythritol kinase (EC 2.7.1.148), encoded by HMPREF1477_RS07785.
- 2-phospho-4-(cytidine 5-diphospho)-2-C-methyl-D-erythritol => 2-C-methyl-D-erythritol 2,4-cyclodiphosphate + CMP in the cytosol. 2-C-methyl-D-erythritol 2,4-cyclodiphosphate synthase (EC 4.6.1.12), encoded by HMPREF1477_RS02100.
- 2-C-methyl-D-erythritol 2,4-cyclodiphosphate + NADH => 1-hydroxy-2-methyl-2-(E)-butenyl 4-diphosphate + H2O + NAD+ in the cytosol. 2C-methyl-D-erythritol 2,4 cyclodiphosphate dehydratase (EC 1.17.7.1), encoded by HMPREF1477_RS01340.
- 1-hydroxy-2-methyl-2-(E)-butenyl 4-diphosphate + H+ + NADH => Dimethylallyl diphosphate + H2O + NAD+ in the cytosol. 1-hydroxy-2-methyl-2-(E)-butenyl 4-diphosphate reductase (dmpp) (EC 1.17.1.2), encoded by HMPREF1477_RS01175.
- 1-hydroxy-2-methyl-2-(E)-butenyl 4-diphosphate + H+ + NADPH <=> Dimethylallyl diphosphate + H2O + NADP+ in the cytosol. 4-hydroxy-3-methylbut-2-enyl diphosphate reductase (NADP), reversible (EC 1.17.1.2), encoded by HMPREF1477_RS01175.
- 1-hydroxy-2-methyl-2-(E)-butenyl 4-diphosphate + H+ + NADH => H2O + Isopentenyl diphosphate + NAD+ in the cytosol. 1-hydroxy-2-methyl-2-(E)-butenyl 4-diphosphate reductase (ipdp) (EC 1.17.1.2), encoded by HMPREF1477_RS01175.
- 2-trans,6-trans,10-trans-geranylgeranyl diphosphate(3-) + Isopentenyl diphosphate => all-trans-Pentaprenyl diphosphate + Diphosphate in the cytosol. geranylgeranyltranstransferase (EC 2.5.1.81), encoded by HMPREF1477_RS03385.
- Isopentenyl diphosphate + all-trans-Pentaprenyl diphosphate => all-trans-Hexaprenyl diphosphate + Diphosphate in the cytosol. trans-pentaprenyltranstransferase (EC 2.5.1.90), encoded by HMPREF1477_RS03385.
- all-trans-Hexaprenyl diphosphate + Isopentenyl diphosphate => all-trans-Heptaprenyl diphosphate + Diphosphate in the cytosol. trans-hexaprenyltranstransferase (EC 2.5.1.30), encoded by unknown gene and HMPREF1477_RS03385.
- all-trans-Heptaprenyl diphosphate + Isopentenyl diphosphate => all-trans-Octaprenyl diphosphate + Diphosphate in the cytosol. all-trans-Heptaprenyltransferase (EC 2.5.1.90), no gene assigned.
- 1-hydroxy-2-methyl-2-(E)-butenyl 4-diphosphate + H+ + NADPH => H2O + Isopentenyl diphosphate + NADP+ in the cytosol. isopentenyl-diphosphateNAD(P)+ oxidoreductase (EC 1.17.1.2), encoded by HMPREF1477_RS01175.